One subsystem of AGORA 1.03 Barnesiella intestinihominis YIT 11860, a genome-scale metabolic model of Barnesiella intestinihominis YIT 11860: 3 reactions and 4 genes.

- H+ + Oxaloacetate -> CO2 + pyruvate in the cytosol. Oxaloacetate Decarboxylase (EC 1.1.1.38, 1.1.1.40, 4.1.1.3), encoded by g.27473.CDS.151 or g.27473.CDS.2318.
- D-Glyceraldehyde + H2O + NAD+ <-> D-glycerate + 2 H+ + NADH in the cytosol. D-Glyceraldehyde:NAD+ Oxidoreductase Ec:1.2.1.3, encoded by g.27473.CDS.1075.
- ATP + D-glycerate -> 3-Phospho-D-glycerate + ADP + H+ in the cytosol. ATP:(R)-Glycerate 3-Phosphotransferase Ec:2.7.1.31, encoded by g.27473.CDS.2471.

Genes: g.27473.CDS.151, g.27473.CDS.2318, g.27473.CDS.2471, g.27473.CDS.1075

Subsystem: Unassigned